One subsystem of AGORA2 Lactobacillus casei UW4, a genome-scale metabolic model of Lactobacillus casei UW4, version 2.01: 19 reactions and 21 genes.
Reactions are grouped by the subsystem they have in other AGORA2 strains.

reaction | equation | compartment | EC | gene rule | PMID
1,4-beta-D-Glucan glucohydrolase | cellobiose + H2O -> 2 D-glucose | cytoplasm | 3.2.1.21 | A3OG_RS0106845 | -
beta-glucosidase (methyl-alpha-D-glucoside) | H2O + alpha-Methyl-D-glucoside <-> D-glucose + methanol | cytoplasm | 3.2.1.21 | A3OG_RS0106845 | -
beta-glucosidase | H2O + beta-Methylglucoside <-> D-glucose + methanol | cytoplasm | 3.2.1.21 | A3OG_RS0106845 | -
Maltose phosphorylase | Maltose + phosphate <-> beta D-Glucose 1-phosphate + D-glucose | cytoplasm | 2.4.1.8 | (A3OG_RS0109070 or WP_018041541.1) and A3OG_RS0109070 | -
alpha,alpha-Trehalose:orthophosphate beta-D-glucosyltransferase | phosphate + Trehalose <-> beta D-Glucose 1-phosphate + D-glucose | cytoplasm | 2.4.1.64 | A3OG_RS0109070 and (A3OG_RS0109070 or WP_018041541.1) | -
Sucrose:sucrose 1F-beta-D-fructosyltransferase | 2 Sucrose <-> 1F-beta-D-Fructosylsucrose + D-glucose | cytoplasm | - | WP_003603584.1 or WP_003660548.1 or A3OG_RS0112950 or A3OG_RS0108435 | -
Maltodextrin glucosidase (dextrin) | Dextrin + 5 H2O -> 6 D-glucose | cytoplasm | 3.2.1.20 | A3OG_RS0111895 or WP_003601781.1 or A3OG_RS0104830 | -
beta-fructofuranosidase | H2O + Sucrose 6-phosphate -> D-Fructose + D-Glucose 6-phosphate | cytoplasm | 3.2.1.26 | - | -
glycogen synthase (ADPGlc) | ADP alpha-D-glucoside(2-) -> ADP + Glycogen + H+ | cytoplasm | 2.4.1.21 | A3OG_RS0101930 | -
glycogen phosphorylase | Glycogen + phosphate -> D-Glucose 1-phosphate | cytoplasm | - | A3OG_RS0101925 or WP_003600200.1 | -
3 phospho D glyceroyl phosphate alpha D glucose 1 phosphate 6 phosphotransferase | 3-Phospho-D-glyceroyl phosphate + D-Glucose 1-phosphate <-> 3-Phospho-D-glycerate + Alpha-D-Glucose 1,6-bisphosphate | cytoplasm | - | WP_003602190.1 or A3OG_RS0100245 | -
Isomaltose 6-alpha-D-glucanohydrolase | H2O + Isomaltose, Brachiose -> 2 D-glucose | cytoplasm | 3.2.1.10 | A3OG_RS0111895 or WP_003601781.1 or A3OG_RS0104830 | -
Maltodextrin glucosidase (maltoheptaose) | H2O + maltoheptaose -> D-glucose + Maltohexaose | cytoplasm | 3.2.1.1 | WP_003601781.1 or A3OG_RS0104830 or A3OG_RS0111895 | -
Maltodextrin glucosidase (maltohexaose) | H2O + Maltohexaose -> D-glucose + maltopentaose | cytoplasm | 3.2.1.1 | A3OG_RS0104830 or WP_003601781.1 or A3OG_RS0111895 | -
Maltodextrin glucosidase (maltopentaose) | H2O + maltopentaose -> D-glucose + Maltotetraose | cytoplasm | 3.2.1.1 | WP_003601781.1 or A3OG_RS0104830 or A3OG_RS0111895 | -
Maltodextrin glucosidase (maltotetraose) | H2O + Maltotetraose -> D-glucose + maltotriose | cytoplasm | 3.2.1.1 | A3OG_RS0104830 or WP_003601781.1 or A3OG_RS0111895 | -
Maltodextrin Glucosidase (Maltotriose) | H2O + maltotriose -> D-glucose + Maltose | cytoplasm | 3.2.1.20 | WP_003601781.1 or A3OG_RS0104830 or A3OG_RS0111895 | -
Alpha-Glucosidase | H2O + Maltose -> 2 D-glucose | cytoplasm | 3.2.1.20 | A3OG_RS0111895 or A3OG_RS0104830 or WP_003601781.1 or WP_003599196.1 or WP_003597397.1 or A3OG_RS0112965 or A3OG_RS0106675 | -
trehalose-6-phosphate hydrolase | H2O + alpha,alpha-Trehalose 6-phosphate -> D-Glucose 6-phosphate + D-glucose | cytoplasm | 3.2.1.93 | A3OG_RS0102725 or A3OG_RS0106685 | -

Subsystem: Starch and sucrose metabolism